Path2Models BMID000000140428: Sulfur metabolism
Organism: Brucella melitensis biotype 1 (strain 16M / ATCC 23456 / NCTC 10094)
13 reactions and 12 genes.
The model assigns no subsystems; reactions are grouped by the KEGG pathway of their KEGG reaction, so a group may be only a fragment of its pathway. Arrows are two-way because the pipeline did not curate directions.

1. O3-acetyl-L-serine:hydrogen-sulfide 2-amino-2-carboxyethyltransferase (MNXR30965_i), EC 2.5.1.47, 2.5.1.49, 2.5.1.65, 4.2.99.8
   acetate + L-cysteine zwitterion ⇌ O-acetyl-L-serine zwitterion + hydrogen sulfide  (intracellular)
   Genes: cysK [BMEI0101] or BME_RS04645 [BMEI0933] or BME_RS05855 [BMEI1166]

2. acetyl-CoA:L-serine O-acetyltransferase (MNXR4808_i), EC 2.3.1.30
   CoA + O-acetyl-L-serine zwitterion ⇌ acetyl-CoA(4-) + L-serine  (intracellular)
   Genes: cysE [BMEI0734]

3. O4-succinyl-L-homoserine:hydrogen sulfide S-(3-amino-3-carboxypropyl)transferase (MNXR32404_i), EC 2.5.1.-, 2.5.1.48, 4.2.99.9
   O-succinyl-L-homoserinate(1-) + hydrogen sulfide ⇌ homocysteine zwitterion + succinate(2-)  (intracellular)
   Genes: BME_RS08055 [BMEI1617]

4. hydrogen-sulfide:NADP+ oxidoreductase (MNXR32737_i), EC 1.8.1.2, 1.8.2.2
   3 H2O + 3 NADP(+) + hydrogen sulfide ⇌ 3 H(+) + 3 NADPH + HSO(3)(-)  (intracellular)
   Genes: BME_RS08765 [BMEI1766] or BME_RS15110 [BMEII1011]

5. adenosine 3',5'-bisphosphate,sulfite:oxidized-thioredoxin oxidoreductase (3'-phosphoadenosine-5'-phosphosulfate -forming) (MNXR4102_i), EC 1.8.4.8
   H(+) + thioredoxin disulfide + adenosine 3',5'-bisphosphate + HSO(3)(-) ⇌ thioredoxin + 3'-phosphoadenosine-5'-phosphosulfate  (intracellular)
   Genes: BME_RS08760 [BMEI1765]

6. ATP:adenylylsulfate 3'-phosphotransferase (MNXR513_i), EC 2.7.1.25
   H(+) + 3'-phosphoadenosine-5'-phosphosulfate + ADP ⇌ adenosine 5'-phosphosulfate + ATP  (intracellular)
   Genes: cysN [BMEI1754] or cysQ [BMEI1753]

7. ATP:sulfate adenylyltransferase (MNXR4764_i), EC 2.7.7.4
   H(+) + ATP + sulfate ⇌ diphosphate(3-) + adenosine 5'-phosphosulfate  (intracellular)
   Genes: cysN [BMEI1754] or cysD [BMEI1755]

8. 3'-Phospho-5'-adenylyl sulfate 3'-phosphohydrolase (MNXR966_i), EC 3.1.3.7
   H2O + 3'-phosphoadenosine-5'-phosphosulfate ⇌ adenosine 5'-phosphosulfate + phosphate  (intracellular)
   Genes: cysQ [BMEI1753] or cysN [BMEI1754]

9. ADP:sulfate adenylyltransferase (MNXR4859_i), EC 2.7.7.5
   H(+) + sulfate + ADP ⇌ adenosine 5'-phosphosulfate + phosphate  (intracellular)
   Genes: cysN [BMEI1754] or cysD [BMEI1755]

10. Adenylylsulfate sulfohydrolase (MNXR5457_i), EC 3.6.2.1
   H2O + adenosine 5'-phosphosulfate ⇌ 2 H(+) + AMP + sulfate  (intracellular)
   Genes: cysN [BMEI1754] or cysD [BMEI1755]

11. Hydrogen-sulfide:ferredoxin oxidoreductase (MNXR56739_i), EC 1.8.7.1
   8 H(+) + 3 reduced ferredoxin + HSO(3)(-) ⇌ 3 oxidized ferredoxin + 3 H2O + hydrogen sulfide  (intracellular)
   Genes: BME_RS08765 [BMEI1766] or BME_RS15110 [BMEII1011]

12. hydrogen-sulfide:acceptor oxidoreductase (MNXR56720_i), EC 1.8.99.1
   3 H2O + hydrogen sulfide + an oxidized electron acceptor ⇌ 6 H(+) + AH2 + HSO(3)(-)  (intracellular)
   Genes: BME_RS08765 [BMEI1766] or BME_RS15110 [BMEII1011]

13. Succinyl-CoA:L-homoserine O-succinyltransferase (MNXR3051_i), EC 2.3.1.46
   CoA + O-succinyl-L-homoserinate(1-) ⇌ L-homoserine zwitterion + succinyl-CoA(5-)  (intracellular)
   Genes: BME_RS14015 [BMEII0781]

Genes: cysN, cysD, cysQ, BME_RS08055, cysK, BME_RS04645, BME_RS05855, cysE, BME_RS14015, BME_RS08760, BME_RS08765, BME_RS15110